# Monobactam biosynthesis - Rhizobium etli CIAT 652
KEGG pathway rec00261
Organism: Rhizobium etli CIAT 652 (Prokaryotes > Bacteria > Alphaproteobacteria > Rhizobium)
The steps and any description are KEGG's general ones. This genome's genes are matched to them by orthology.
Class: Metabolism > Biosynthesis of other secondary metabolites

[Reactions]
* L-4-Hydroxyphenylglycine + L-Arginine + L-Serine => Nocardicin G. 5 ATP + 3 L-4-Hydroxyphenylglycine + L-Arginine + L-Serine + H2O <=> 5 AMP + 5 Diphosphate + Nocardicin G + L-4-Hydroxyphenylglycyl-L-arginine (R10880). Catalysed by MbtH protein: vbsG (RHECIAT_PC0000683).
* L-Aspartate => 4-Phospho-L-aspartate. ATP + L-Aspartate <=> ADP + 4-Phospho-L-aspartate (R00480, EC 2.7.2.4). Catalysed by aspartate kinase: lysC (RHECIAT_CH0004026).
* Sulfate => Adenylyl sulfate. ATP + Sulfate <=> Diphosphate + Adenylyl sulfate (R00529, EC 2.7.7.4). Catalysed by sulfate adenylyltransferase subunit 1: cysN (RHECIAT_CH0001211); sulfate adenylyltransferase subunit 2: cysD (RHECIAT_CH0001212).
* Pyruvate + L-Aspartate 4-semialdehyde => (2S,4S)-4-Hydroxy-2,3,4,5-tetrahydrodipicolinate. L-Aspartate 4-semialdehyde + Pyruvate <=> (2S,4S)-4-Hydroxy-2,3,4,5-tetrahydrodipicolinate + H2O (R10147, EC 4.3.3.7). Catalysed by 4-hydroxy-tetrahydrodipicolinate synthase: dapAc2 (RHECIAT_PC0000321), RHECIAT_PC0000648, dapAc1 (RHECIAT_PC0000127), dapAc4 (RHECIAT_PC0000579), dapAch2 (RHECIAT_CH0001449), dapAch4 (RHECIAT_CH0003372), RHECIAT_CH0004157, dapAch1 (RHECIAT_CH0000681), dapAch3 (RHECIAT_CH0002933), dapAc3 (RHECIAT_PC0000427), RHECIAT_PC0000063, RHECIAT_PC0000774.
* (2S,4S)-4-Hydroxy-2,3,4,5-tetrahydrodipicolinate => 2,3,4,5-Tetrahydrodipicolinate. 2,3,4,5-Tetrahydrodipicolinate + NAD+ + H2O <=> (2S,4S)-4-Hydroxy-2,3,4,5-tetrahydrodipicolinate + NADH + H+ (R04198, EC 1.17.1.8). Catalysed by 4-hydroxy-tetrahydrodipicolinate reductase: dapB1 (RHECIAT_CH0000214), dapB2 (RHECIAT_CH0002717).
* (2S,4S)-4-Hydroxy-2,3,4,5-tetrahydrodipicolinate => 2,3,4,5-Tetrahydrodipicolinate. 2,3,4,5-Tetrahydrodipicolinate + NADP+ + H2O <=> (2S,4S)-4-Hydroxy-2,3,4,5-tetrahydrodipicolinate + NADPH + H+ (R04199, EC 1.17.1.8). Catalysed by 4-hydroxy-tetrahydrodipicolinate reductase: dapB1, dapB2.

[Other genes on the map]
* asd (RHECIAT_CH0004391): aspartate-B-semialdehyde dehydrogenase protein [K00133; EC 1.2.1.11]
